A KEGG organism pathway
Organism: Rippkaea orientalis PCC 8801 (Prokaryotes > Bacteria > Cyanobacteriota > Rippkaea) (part 1 of 7)
The steps and any description are KEGG's general ones. This genome's genes are matched to them by orthology.

Reaction sequence 1
Step 1: Acetyl-[acyl-carrier protein] + Malonyl-[acyl-carrier protein] <=> Acetoacetyl-[acp]. Acetyl-[acyl-carrier protein] + Malonyl-[acyl-carrier protein] <=> Acetoacetyl-[acp] + CO2 + Acyl-carrier protein (R04355, EC 2.3.1.179). Catalysed by 3-oxoacyl-[acyl-carrier-protein] synthase II: PCC8801_1179, PCC8801_3248.
Step 2: Acetoacetyl-[acp] <=> (3R)-3-Hydroxybutanoyl-[acyl-carrier protein]. (3R)-3-Hydroxybutanoyl-[acyl-carrier protein] + NADP+ <=> Acetoacetyl-[acp] + NADPH + H+ (R04533, EC 1.1.1.100). Catalysed by 3-oxoacyl-[acyl-carrier protein] reductase: PCC8801_1617, PCC8801_4265.
Step 3: (3R)-3-Hydroxybutanoyl-[acyl-carrier protein] <=> But-2-enoyl-[acyl-carrier protein]. (3R)-3-Hydroxybutanoyl-[acyl-carrier protein] <=> But-2-enoyl-[acyl-carrier protein] + H2O (R04428, EC 4.2.1.59). Catalysed by 3-hydroxyacyl-[acyl-carrier-protein] dehydratase: PCC8801_1948.
Step 4: But-2-enoyl-[acyl-carrier protein] <=> Butyryl-[acp]. Butyryl-[acp] + NAD+ <=> But-2-enoyl-[acyl-carrier protein] + NADH + H+ (R04429, EC 1.3.1.9). Catalysed by enoyl-[acyl-carrier protein] reductase I: PCC8801_2057. Alternatively: Butyryl-[acp] + NADP+ <=> But-2-enoyl-[acyl-carrier protein] + NADPH + H+ (R04430, EC 1.3.1.10). Catalysed by enoyl-[acyl-carrier protein] reductase I: PCC8801_2057.
Step 5: Butyryl-[acp] + Malonyl-[acyl-carrier protein] <=> 3-Oxohexanoyl-[acp]. Butyryl-[acp] + Malonyl-[acyl-carrier protein] <=> 3-Oxohexanoyl-[acp] + CO2 + Acyl-carrier protein (R04952, EC 2.3.1.179). Catalysed by 3-oxoacyl-[acyl-carrier-protein] synthase II: PCC8801_1179, PCC8801_3248.
Step 6: 3-Oxohexanoyl-[acp] <=> (3R)-3-Hydroxyhexanoyl-[acyl-carrier protein]. (3R)-3-Hydroxyhexanoyl-[acyl-carrier protein] + NADP+ <=> 3-Oxohexanoyl-[acp] + NADPH + H+ (R04953, EC 1.1.1.100). Catalysed by 3-oxoacyl-[acyl-carrier protein] reductase: PCC8801_1617, PCC8801_4265.
Step 7: (3R)-3-Hydroxyhexanoyl-[acyl-carrier protein] <=> trans-Hex-2-enoyl-[acp]. (3R)-3-Hydroxyhexanoyl-[acyl-carrier protein] <=> trans-Hex-2-enoyl-[acp] + H2O (R04954, EC 4.2.1.59). Catalysed by 3-hydroxyacyl-[acyl-carrier-protein] dehydratase: PCC8801_1948.
Step 8: trans-Hex-2-enoyl-[acp] <=> Hexanoyl-[acp]. Hexanoyl-[acp] + NAD+ <=> trans-Hex-2-enoyl-[acp] + NADH + H+ (R04955, EC 1.3.1.9). Catalysed by enoyl-[acyl-carrier protein] reductase I: PCC8801_2057. Alternatively: Hexanoyl-[acp] + NADP+ <=> trans-Hex-2-enoyl-[acp] + NADPH + H+ (R04956, EC 1.3.1.10). Catalysed by enoyl-[acyl-carrier protein] reductase I: PCC8801_2057.
Step 9: Hexanoyl-[acp] + Malonyl-[acyl-carrier protein] <=> 3-Oxooctanoyl-[acp]. Hexanoyl-[acp] + Malonyl-[acyl-carrier protein] <=> 3-Oxooctanoyl-[acp] + CO2 + Acyl-carrier protein (R04957, EC 2.3.1.179). Catalysed by 3-oxoacyl-[acyl-carrier-protein] synthase II: PCC8801_1179, PCC8801_3248.
Step 10: 3-Oxooctanoyl-[acp] <=> (3R)-3-Hydroxyoctanoyl-[acyl-carrier protein]. (3R)-3-Hydroxyoctanoyl-[acyl-carrier protein] + NADP+ <=> 3-Oxooctanoyl-[acp] + NADPH + H+ (R04536, EC 1.1.1.100). Catalysed by 3-oxoacyl-[acyl-carrier protein] reductase: PCC8801_1617, PCC8801_4265.
Step 11: (3R)-3-Hydroxyoctanoyl-[acyl-carrier protein] <=> trans-Oct-2-enoyl-[acp]. (3R)-3-Hydroxyoctanoyl-[acyl-carrier protein] <=> trans-Oct-2-enoyl-[acp] + H2O (R04537, EC 4.2.1.59). Catalysed by 3-hydroxyacyl-[acyl-carrier-protein] dehydratase: PCC8801_1948.
Step 12: trans-Oct-2-enoyl-[acp] <=> Octanoyl-[acp]. Octanoyl-[acp] + NAD+ <=> trans-Oct-2-enoyl-[acp] + NADH + H+ (R04958, EC 1.3.1.9). Catalysed by enoyl-[acyl-carrier protein] reductase I: PCC8801_2057. Alternatively: Octanoyl-[acp] + NADP+ <=> trans-Oct-2-enoyl-[acp] + NADPH + H+ (R04959, EC 1.3.1.10). Catalysed by enoyl-[acyl-carrier protein] reductase I: PCC8801_2057.
Step 13: Octanoyl-[acp] + Malonyl-[acyl-carrier protein] <=> 3-Oxodecanoyl-[acp]. Octanoyl-[acp] + Malonyl-[acyl-carrier protein] <=> 3-Oxodecanoyl-[acp] + CO2 + Acyl-carrier protein (R04960, EC 2.3.1.179). Catalysed by 3-oxoacyl-[acyl-carrier-protein] synthase II: PCC8801_1179, PCC8801_3248.
Step 14: 3-Oxodecanoyl-[acp] <=> (3R)-3-Hydroxydecanoyl-[acyl-carrier protein]. (3R)-3-Hydroxydecanoyl-[acyl-carrier protein] + NADP+ <=> 3-Oxodecanoyl-[acp] + NADPH (R04534, EC 1.1.1.100). Catalysed by 3-oxoacyl-[acyl-carrier protein] reductase: PCC8801_1617, PCC8801_4265.
Step 15: (3R)-3-Hydroxydecanoyl-[acyl-carrier protein] <=> trans-Dec-2-enoyl-[acp]. (3R)-3-Hydroxydecanoyl-[acyl-carrier protein] <=> trans-Dec-2-enoyl-[acp] + H2O (R04535, EC 4.2.1.59). Catalysed by 3-hydroxyacyl-[acyl-carrier-protein] dehydratase: PCC8801_1948.
Step 16: trans-Dec-2-enoyl-[acp] <=> Decanoyl-[acp]. Decanoyl-[acp] + NAD+ <=> trans-Dec-2-enoyl-[acp] + NADH + H+ (R04961, EC 1.3.1.9). Catalysed by enoyl-[acyl-carrier protein] reductase I: PCC8801_2057. Alternatively: Decanoyl-[acp] + NADP+ <=> trans-Dec-2-enoyl-[acp] + NADPH + H+ (R04962, EC 1.3.1.10). Catalysed by enoyl-[acyl-carrier protein] reductase I: PCC8801_2057.
Step 17: Decanoyl-[acp] + Malonyl-[acyl-carrier protein] <=> 3-Oxododecanoyl-[acp]. Decanoyl-[acp] + Malonyl-[acyl-carrier protein] <=> 3-Oxododecanoyl-[acp] + CO2 + Acyl-carrier protein (R04963, EC 2.3.1.179). Catalysed by 3-oxoacyl-[acyl-carrier-protein] synthase II: PCC8801_1179, PCC8801_3248.
Step 18: 3-Oxododecanoyl-[acp] <=> (3R)-3-Hydroxydodecanoyl-[acyl-carrier protein]. (3R)-3-Hydroxydodecanoyl-[acyl-carrier protein] + NADP+ <=> 3-Oxododecanoyl-[acp] + NADPH + H+ (R04964, EC 1.1.1.100). Catalysed by 3-oxoacyl-[acyl-carrier protein] reductase: PCC8801_1617, PCC8801_4265.
Step 19: (3R)-3-Hydroxydodecanoyl-[acyl-carrier protein] <=> trans-Dodec-2-enoyl-[acp]. (3R)-3-Hydroxydodecanoyl-[acyl-carrier protein] <=> trans-Dodec-2-enoyl-[acp] + H2O (R04965, EC 4.2.1.59). Catalysed by 3-hydroxyacyl-[acyl-carrier-protein] dehydratase: PCC8801_1948.
Step 20: trans-Dodec-2-enoyl-[acp] <=> Dodecanoyl-[acyl-carrier protein]. Dodecanoyl-[acyl-carrier protein] + NAD+ <=> trans-Dodec-2-enoyl-[acp] + NADH + H+ (R04724, EC 1.3.1.9). Catalysed by enoyl-[acyl-carrier protein] reductase I: PCC8801_2057. Alternatively: Dodecanoyl-[acyl-carrier protein] + NADP+ <=> trans-Dodec-2-enoyl-[acp] + NADPH + H+ (R04725, EC 1.3.1.10). Catalysed by enoyl-[acyl-carrier protein] reductase I: PCC8801_2057.
Step 21: Dodecanoyl-[acyl-carrier protein] + Malonyl-[acyl-carrier protein] <=> 3-Oxotetradecanoyl-[acp]. Dodecanoyl-[acyl-carrier protein] + Malonyl-[acyl-carrier protein] <=> 3-Oxotetradecanoyl-[acp] + CO2 + Acyl-carrier protein (R04726, EC 2.3.1.179). Catalysed by 3-oxoacyl-[acyl-carrier-protein] synthase II: PCC8801_1179, PCC8801_3248.
Step 22: 3-Oxotetradecanoyl-[acp] <=> (3R)-3-Hydroxytetradecanoyl-[acyl-carrier protein]. (3R)-3-Hydroxytetradecanoyl-[acyl-carrier protein] + NADP+ <=> 3-Oxotetradecanoyl-[acp] + NADPH + H+ (R04566, EC 1.1.1.100). Catalysed by 3-oxoacyl-[acyl-carrier protein] reductase: PCC8801_1617, PCC8801_4265.
Step 23: (3R)-3-Hydroxytetradecanoyl-[acyl-carrier protein] <=> trans-Tetradec-2-enoyl-[acp]. (3R)-3-Hydroxytetradecanoyl-[acyl-carrier protein] <=> trans-Tetradec-2-enoyl-[acp] + H2O (R04568, EC 4.2.1.59). Catalysed by 3-hydroxyacyl-[acyl-carrier-protein] dehydratase: PCC8801_1948.
Step 24: trans-Tetradec-2-enoyl-[acp] <=> Tetradecanoyl-[acp]. Tetradecanoyl-[acp] + NAD+ <=> trans-Tetradec-2-enoyl-[acp] + NADH + H+ (R04966, EC 1.3.1.9). Catalysed by enoyl-[acyl-carrier protein] reductase I: PCC8801_2057. Alternatively: Tetradecanoyl-[acp] + NADP+ <=> trans-Tetradec-2-enoyl-[acp] + NADPH + H+ (R04967, EC 1.3.1.10). Catalysed by enoyl-[acyl-carrier protein] reductase I: PCC8801_2057.
Step 25: Tetradecanoyl-[acp] + Malonyl-[acyl-carrier protein] <=> 3-Oxohexadecanoyl-[acp]. Tetradecanoyl-[acp] + Malonyl-[acyl-carrier protein] <=> 3-Oxohexadecanoyl-[acp] + CO2 + Acyl-carrier protein (R04968, EC 2.3.1.179). Catalysed by 3-oxoacyl-[acyl-carrier-protein] synthase II: PCC8801_1179, PCC8801_3248.
Step 26: 3-Oxohexadecanoyl-[acp] <=> (3R)-3-Hydroxypalmitoyl-[acyl-carrier protein]. (3R)-3-Hydroxypalmitoyl-[acyl-carrier protein] + NADP+ <=> 3-Oxohexadecanoyl-[acp] + NADPH + H+ (R04543, EC 1.1.1.100). Catalysed by 3-oxoacyl-[acyl-carrier protein] reductase: PCC8801_1617, PCC8801_4265.
Step 27: (3R)-3-Hydroxypalmitoyl-[acyl-carrier protein] <=> trans-Hexadec-2-enoyl-[acp]. (3R)-3-Hydroxypalmitoyl-[acyl-carrier protein] <=> trans-Hexadec-2-enoyl-[acp] + H2O (R04544, EC 4.2.1.59). Catalysed by 3-hydroxyacyl-[acyl-carrier-protein] dehydratase: PCC8801_1948.
Step 28: trans-Hexadec-2-enoyl-[acp] <=> Hexadecanoyl-[acp]. Hexadecanoyl-[acp] + NAD+ <=> trans-Hexadec-2-enoyl-[acp] + NADH + H+ (R04969, EC 1.3.1.9). Catalysed by enoyl-[acyl-carrier protein] reductase I: PCC8801_2057. Alternatively: Hexadecanoyl-[acp] + NADP+ <=> trans-Hexadec-2-enoyl-[acp] + NADPH + H+ (R04970, EC 1.3.1.10). Catalysed by enoyl-[acyl-carrier protein] reductase I: PCC8801_2057.

Reaction sequence 2
Step 1: CO2 + D-Ribulose 1,5-bisphosphate <=> 3-Phospho-D-glycerate. D-Ribulose 1,5-bisphosphate + CO2 + H2O <=> 2 3-Phospho-D-glycerate (R00024, EC 4.1.1.39). Catalysed by ribulose-bisphosphate carboxylase large chain: PCC8801_1602; ribulose-bisphosphate carboxylase small chain: PCC8801_1604.
Step 2: 3-Phospho-D-glycerate <=> 3-Phospho-D-glyceroyl phosphate. ATP + 3-Phospho-D-glycerate <=> ADP + 3-Phospho-D-glyceroyl phosphate (R01512, EC 2.7.2.3). Catalysed by phosphoglycerate kinase: PCC8801_4355.
Step 3: 3-Phospho-D-glyceroyl phosphate <=> D-Glyceraldehyde 3-phosphate. D-Glyceraldehyde 3-phosphate + Orthophosphate + NAD+ <=> 3-Phospho-D-glyceroyl phosphate + NADH + H+ (R01061, EC 1.2.1.12, 1.2.1.59). Catalysed by glyceraldehyde 3-phosphate dehydrogenase (phosphorylating): PCC8801_1679; glyceraldehyde-3-phosphate dehydrogenase (NAD(P)+) (phosphorylating): PCC8801_2557. Alternatively: D-Glyceraldehyde 3-phosphate + Orthophosphate + NADP+ <=> 3-Phospho-D-glyceroyl phosphate + NADPH + H+ (R01063, EC 1.2.1.59). Catalysed by glyceraldehyde-3-phosphate dehydrogenase (NAD(P)+) (phosphorylating): PCC8801_2557.
Step 4: D-Glyceraldehyde 3-phosphate <=> Glycerone phosphate (R01015, EC 5.3.1.1). Catalysed by triosephosphate isomerase (TIM): PCC8801_3615.
Step 5: D-Glyceraldehyde 3-phosphate + Glycerone phosphate <=> D-Fructose 1,6-bisphosphate. D-Fructose 1,6-bisphosphate <=> Glycerone phosphate + D-Glyceraldehyde 3-phosphate (R01068, EC 4.1.2.13). Catalysed by fructose-bisphosphate aldolase, class II: PCC8801_0967.
Step 6: D-Fructose 1,6-bisphosphate <=> D-Fructose 6-phosphate. D-Fructose 1,6-bisphosphate + H2O <=> D-Fructose 6-phosphate + Orthophosphate (R00762, EC 3.1.3.11). Catalysed by fructose-1,6-bisphosphatase I: PCC8801_0430; fructose-1,6-bisphosphatase II / sedoheptulose-1,7-bisphosphatase: PCC8801_3646.
Step 7: D-Fructose 6-phosphate + D-Glyceraldehyde 3-phosphate <=> D-Erythrose 4-phosphate + D-Xylulose 5-phosphate (R01067, EC 2.2.1.1). Catalysed by transketolase: PCC8801_0843.
Step 8: D-Erythrose 4-phosphate + Glycerone phosphate <=> Sedoheptulose 1,7-bisphosphate. Sedoheptulose 1,7-bisphosphate <=> Glycerone phosphate + D-Erythrose 4-phosphate (R01829, EC 4.1.2.13). Catalysed by fructose-bisphosphate aldolase, class II: PCC8801_0967.
Step 9: From the product of step 7: D-Erythrose 4-phosphate + D-Fructose 6-phosphate <=> Sedoheptulose 7-phosphate + D-Glyceraldehyde 3-phosphate. Sedoheptulose 7-phosphate + D-Glyceraldehyde 3-phosphate <=> D-Erythrose 4-phosphate + D-Fructose 6-phosphate (R08575, EC 2.2.1.2). Catalysed by transaldolase: PCC8801_2116.
Step 10: From the product of step 8: Sedoheptulose 1,7-bisphosphate <=> Sedoheptulose 7-phosphate. Sedoheptulose 1,7-bisphosphate + H2O <=> Sedoheptulose 7-phosphate + Orthophosphate (R01845, EC 3.1.3.11, 3.1.3.37). Catalysed by fructose-1,6-bisphosphatase II / sedoheptulose-1,7-bisphosphatase: PCC8801_3646.
Step 11: Sedoheptulose 7-phosphate + D-Glyceraldehyde 3-phosphate <=> D-Ribose 5-phosphate + D-Xylulose 5-phosphate (R01641, EC 2.2.1.1). Catalysed by transketolase: PCC8801_0843.
Step 12: D-Ribose 5-phosphate <=> D-Ribulose 5-phosphate (R01056, EC 5.3.1.6). Catalysed by ribose 5-phosphate isomerase A: PCC8801_4263.
Step 13: From the product of step 11: D-Xylulose 5-phosphate <=> D-Ribulose 5-phosphate. D-Ribulose 5-phosphate <=> D-Xylulose 5-phosphate (R01529, EC 5.1.3.1). Catalysed by ribulose-phosphate 3-epimerase: PCC8801_1619.
Step 14: D-Ribulose 5-phosphate <=> D-Ribulose 1,5-bisphosphate. ATP + D-Ribulose 5-phosphate <=> ADP + D-Ribulose 1,5-bisphosphate (R01523, EC 2.7.1.19). Catalysed by phosphoribulokinase: PCC8801_3931.

Reaction sequence 3
Step 1: beta-D-Glucose 6-phosphate <=> D-Glucono-1,5-lactone 6-phosphate. beta-D-Glucose 6-phosphate + NADP+ <=> D-Glucono-1,5-lactone 6-phosphate + NADPH + H+ (R02736, EC 1.1.1.363, 1.1.1.49). Catalysed by glucose-6-phosphate 1-dehydrogenase: PCC8801_3806. Alternatively: beta-D-Glucose 6-phosphate + NAD+ <=> D-Glucono-1,5-lactone 6-phosphate + NADH + H+ (R10907, EC 1.1.1.363). Catalysed by glucose-6-phosphate 1-dehydrogenase: PCC8801_3806.
Step 2: D-Glucono-1,5-lactone 6-phosphate <=> 6-Phospho-D-gluconate. D-Glucono-1,5-lactone 6-phosphate + H2O <=> 6-Phospho-D-gluconate (R02035, EC 3.1.1.31). Catalysed by 6-phosphogluconolactonase: PCC8801_1455.
Step 3: 6-Phospho-D-gluconate <=> D-Ribulose 5-phosphate. 6-Phospho-D-gluconate + NADP+ <=> D-Ribulose 5-phosphate + CO2 + NADPH + H+ (R01528, EC 1.1.1.44). Catalysed by 6-phosphogluconate dehydrogenase: PCC8801_2258. Alternatively: 6-Phospho-D-gluconate + NAD+ <=> D-Ribulose 5-phosphate + CO2 + NADH + H+ (R10221, EC 1.1.1.343). Catalysed by 6-phosphogluconate dehydrogenase: PCC8801_2258.
Step 4: D-Ribulose 5-phosphate <=> D-Xylulose 5-phosphate. Reaction R01529 (PCC8801_1619), as in step 13 of reaction sequence 2.
Step 5: From the product of step 3: D-Ribulose 5-phosphate <=> D-Ribose 5-phosphate. Reaction R01056 (PCC8801_4263), as in step 12 of reaction sequence 2.
Step 6: D-Ribose 5-phosphate + D-Xylulose 5-phosphate <=> Sedoheptulose 7-phosphate + D-Glyceraldehyde 3-phosphate. Reaction R01641 (PCC8801_0843), as in step 11 of reaction sequence 2.
Step 7: Sedoheptulose 7-phosphate + D-Glyceraldehyde 3-phosphate <=> D-Erythrose 4-phosphate + D-Fructose 6-phosphate. Reaction R08575 (PCC8801_2116), as in step 9 of reaction sequence 2.
Step 8: D-Erythrose 4-phosphate + D-Xylulose 5-phosphate <=> D-Fructose 6-phosphate + D-Glyceraldehyde 3-phosphate. Reaction R01067 (PCC8801_0843), as in step 7 of reaction sequence 2.
Step 9: D-Fructose 6-phosphate <=> alpha-D-Glucose 6-phosphate. alpha-D-Glucose 6-phosphate <=> D-Fructose 6-phosphate (R13199, EC 5.3.1.9). Catalysed by glucose-6-phosphate isomerase: PCC8801_0439.
Step 10: alpha-D-Glucose 6-phosphate <=> beta-D-Glucose 6-phosphate (R02739, EC 5.3.1.9). Catalysed by glucose-6-phosphate isomerase: PCC8801_0439.

Reaction sequence 4
Step 1: Pyruvate <=> (S)-2-Acetolactate. (S)-2-Acetolactate + CO2 <=> 2 Pyruvate (R00226, EC 2.2.1.6). Catalysed by acetolactate synthase I/II/III large subunit: PCC8801_0902, PCC8801_4168; acetolactate synthase I/III small subunit: PCC8801_2457.
Step 2: (S)-2-Acetolactate <=> 3-Hydroxy-3-methyl-2-oxobutanoic acid (R05071, EC 1.1.1.86). Catalysed by ketol-acid reductoisomerase: PCC8801_0991.
Step 3: 3-Hydroxy-3-methyl-2-oxobutanoic acid => (R)-2,3-Dihydroxy-3-methylbutanoate. (R)-2,3-Dihydroxy-3-methylbutanoate + NADP+ <=> 3-Hydroxy-3-methyl-2-oxobutanoic acid + NADPH + H+ (R04440, EC 1.1.1.86). Catalysed by ketol-acid reductoisomerase: PCC8801_0991.
  Alternative to steps 2-3: (S)-2-Acetolactate => (R)-2,3-Dihydroxy-3-methylbutanoate. (R)-2,3-Dihydroxy-3-methylbutanoate + NADP+ <=> (S)-2-Acetolactate + NADPH + H+ (R04439, EC 1.1.1.86). Catalysed by ketol-acid reductoisomerase: PCC8801_0991.
Step 4: (R)-2,3-Dihydroxy-3-methylbutanoate <=> 3-Methyl-2-oxobutanoic acid. (R)-2,3-Dihydroxy-3-methylbutanoate <=> 3-Methyl-2-oxobutanoic acid + H2O (R04441, EC 4.2.1.9). Catalysed by dihydroxy-acid dehydratase: PCC8801_3121.
Step 5: 3-Methyl-2-oxobutanoic acid <=> L-Valine. L-Valine + 2-Oxoglutarate <=> 3-Methyl-2-oxobutanoic acid + L-Glutamate (R01214, EC 2.6.1.42). Catalysed by branched-chain amino acid aminotransferase: PCC8801_2802.
Step 6: New starting compound: 2-Oxobutanoate <=> (S)-2-Aceto-2-hydroxybutanoate. Pyruvate + 2-Oxobutanoate <=> (S)-2-Aceto-2-hydroxybutanoate + CO2 (R08648, EC 2.2.1.6). Catalysed by acetolactate synthase I/II/III large subunit: PCC8801_0902, PCC8801_4168; acetolactate synthase I/III small subunit: PCC8801_2457.
Step 7: (S)-2-Aceto-2-hydroxybutanoate <=> (R)-3-Hydroxy-3-methyl-2-oxopentanoate (R05069, EC 1.1.1.86). Catalysed by ketol-acid reductoisomerase: PCC8801_0991.
Step 8: (R)-3-Hydroxy-3-methyl-2-oxopentanoate => (R)-2,3-Dihydroxy-3-methylpentanoate. (R)-2,3-Dihydroxy-3-methylpentanoate + NADP+ <=> (R)-3-Hydroxy-3-methyl-2-oxopentanoate + NADPH + H+ (R05068, EC 1.1.1.86). Catalysed by ketol-acid reductoisomerase: PCC8801_0991.
Step 9: (R)-2,3-Dihydroxy-3-methylpentanoate <=> (S)-3-Methyl-2-oxopentanoic acid. (R)-2,3-Dihydroxy-3-methylpentanoate <=> (S)-3-Methyl-2-oxopentanoic acid + H2O (R05070, EC 4.2.1.9). Catalysed by dihydroxy-acid dehydratase: PCC8801_3121.
Step 10: (S)-3-Methyl-2-oxopentanoic acid <=> L-Isoleucine. L-Isoleucine + 2-Oxoglutarate <=> (S)-3-Methyl-2-oxopentanoic acid + L-Glutamate (R02199, EC 2.6.1.42). Catalysed by branched-chain amino acid aminotransferase: PCC8801_2802.

Reaction sequence 5
Step 1: 5-Phospho-alpha-D-ribose 1-diphosphate + L-Glutamine <=> 5-Phosphoribosylamine. 5-Phosphoribosylamine + Diphosphate + L-Glutamate <=> L-Glutamine + 5-Phospho-alpha-D-ribose 1-diphosphate + H2O (R01072, EC 2.4.2.14). Catalysed by amidophosphoribosyltransferase: PCC8801_4178.
Step 2: 5-Phosphoribosylamine <=> 5'-Phosphoribosylglycinamide. ATP + 5-Phosphoribosylamine + Glycine <=> ADP + Orthophosphate + 5'-Phosphoribosylglycinamide (R04144, EC 6.3.4.13). Catalysed by phosphoribosylamine---glycine ligase: PCC8801_3997.
Step 3: 5'-Phosphoribosylglycinamide <=> 5'-Phosphoribosyl-N-formylglycinamide. 10-Formyltetrahydrofolate + 5'-Phosphoribosylglycinamide <=> Tetrahydrofolate + 5'-Phosphoribosyl-N-formylglycinamide (R04325, EC 2.1.2.2). Catalysed by phosphoribosylglycinamide formyltransferase 1: PCC8801_1102.
Step 4: 5'-Phosphoribosyl-N-formylglycinamide <=> 2-(Formamido)-N1-(5'-phosphoribosyl)acetamidine. ATP + 5'-Phosphoribosyl-N-formylglycinamide + L-Glutamine + H2O <=> ADP + Orthophosphate + 2-(Formamido)-N1-(5'-phosphoribosyl)acetamidine + L-Glutamate (R04463, EC 6.3.5.3). Catalysed by phosphoribosylformylglycinamidine synthase subunit PurS: PCC8801_4135; phosphoribosylformylglycinamidine synthase subunit PurQ / glutaminase: PCC8801_4136; phosphoribosylformylglycinamidine synthase subunit PurL: PCC8801_3688.
Step 5: 2-(Formamido)-N1-(5'-phosphoribosyl)acetamidine <=> Aminoimidazole ribotide. ATP + 2-(Formamido)-N1-(5'-phosphoribosyl)acetamidine <=> ADP + Orthophosphate + Aminoimidazole ribotide (R04208, EC 6.3.3.1). Catalysed by phosphoribosylformylglycinamidine cyclo-ligase: PCC8801_3499.
Step 6: Aminoimidazole ribotide <=> 5-Carboxyamino-1-(5-phospho-D-ribosyl)imidazole. ATP + Aminoimidazole ribotide + HCO3- <=> ADP + Orthophosphate + 5-Carboxyamino-1-(5-phospho-D-ribosyl)imidazole (R07404, EC 6.3.4.18). Catalysed by 5-(carboxyamino)imidazole ribonucleotide synthase: PCC8801_0574.
Step 7: 5-Carboxyamino-1-(5-phospho-D-ribosyl)imidazole <=> 1-(5-Phospho-D-ribosyl)-5-amino-4-imidazolecarboxylate (R07405, EC 5.4.99.18). Catalysed by 5-(carboxyamino)imidazole ribonucleotide mutase: PCC8801_3164.
Step 8: 1-(5-Phospho-D-ribosyl)-5-amino-4-imidazolecarboxylate <=> 1-(5'-Phosphoribosyl)-5-amino-4-(N-succinocarboxamide)-imidazole. ATP + 1-(5-Phospho-D-ribosyl)-5-amino-4-imidazolecarboxylate + L-Aspartate <=> ADP + Orthophosphate + 1-(5'-Phosphoribosyl)-5-amino-4-(N-succinocarboxamide)-imidazole (R04591, EC 6.3.2.6). Catalysed by phosphoribosylaminoimidazole-succinocarboxamide synthase: PCC8801_0356.
Step 9: 1-(5'-Phosphoribosyl)-5-amino-4-(N-succinocarboxamide)-imidazole <=> 1-(5'-Phosphoribosyl)-5-amino-4-imidazolecarboxamide. 1-(5'-Phosphoribosyl)-5-amino-4-(N-succinocarboxamide)-imidazole <=> Fumarate + 1-(5'-Phosphoribosyl)-5-amino-4-imidazolecarboxamide (R04559, EC 4.3.2.2). Catalysed by adenylosuccinate lyase: PCC8801_3530.
Step 10: 1-(5'-Phosphoribosyl)-5-amino-4-imidazolecarboxamide <=> 1-(5'-Phosphoribosyl)-5-formamido-4-imidazolecarboxamide. 10-Formyltetrahydrofolate + 1-(5'-Phosphoribosyl)-5-amino-4-imidazolecarboxamide <=> Tetrahydrofolate + 1-(5'-Phosphoribosyl)-5-formamido-4-imidazolecarboxamide (R04560, EC 2.1.2.3). Catalysed by phosphoribosylaminoimidazolecarboxamide formyltransferase / IMP cyclohydrolase: PCC8801_1316.
Step 11: 1-(5'-Phosphoribosyl)-5-formamido-4-imidazolecarboxamide <=> IMP. IMP + H2O <=> 1-(5'-Phosphoribosyl)-5-formamido-4-imidazolecarboxamide (R01127, EC 3.5.4.10). Catalysed by phosphoribosylaminoimidazolecarboxamide formyltransferase / IMP cyclohydrolase: PCC8801_1316.

Reaction sequence 6
Step 1: alpha-D-Glucose <=> alpha-D-Glucose 6-phosphate. ATP + alpha-D-Glucose <=> ADP + alpha-D-Glucose 6-phosphate (R01786, EC 2.7.1.2). Catalysed by glucokinase: PCC8801_2738; glucokinase: PCC8801_3649.
Step 2: alpha-D-Glucose 6-phosphate <=> D-Fructose 6-phosphate. Reaction R13199 (PCC8801_0439), as in step 9 of reaction sequence 3.
Step 3: D-Fructose 6-phosphate <=> D-Fructose 1,6-bisphosphate. ATP + D-Fructose 6-phosphate <=> ADP + D-Fructose 1,6-bisphosphate (R00756, EC 2.7.1.11). Catalysed by ATP-dependent phosphofructokinase / diphosphate-dependent phosphofructokinase: PCC8801_0191, PCC8801_3930.
Step 4: D-Fructose 1,6-bisphosphate <=> Glycerone phosphate + D-Glyceraldehyde 3-phosphate. Reaction R01068 (PCC8801_0967), as in step 5 of reaction sequence 2.
Step 5: Glycerone phosphate <=> D-Glyceraldehyde 3-phosphate. Reaction R01015 (PCC8801_3615), as in step 4 of reaction sequence 2.
Step 6: D-Glyceraldehyde 3-phosphate <=> 3-Phospho-D-glyceroyl phosphate. Reaction R01061 (PCC8801_1679, PCC8801_2557), as in step 3 of reaction sequence 2. Alternatively: Reaction R01063 (PCC8801_2557), as in step 3 of reaction sequence 2.
Step 7: 3-Phospho-D-glyceroyl phosphate <=> 3-Phospho-D-glycerate. Reaction R01512 (PCC8801_4355), as in step 2 of reaction sequence 2.
Step 8: 3-Phospho-D-glycerate <=> 2-Phospho-D-glycerate. 2-Phospho-D-glycerate <=> 3-Phospho-D-glycerate (R01518, EC 5.4.2.12). Catalysed by 2,3-bisphosphoglycerate-independent phosphoglycerate mutase: PCC8801_2264.
Step 9: 2-Phospho-D-glycerate <=> Phosphoenolpyruvate. 2-Phospho-D-glycerate <=> Phosphoenolpyruvate + H2O (R00658, EC 4.2.1.11). Catalysed by enolase 1/2/3: PCC8801_1687.
Step 10: Phosphoenolpyruvate <=> Pyruvate. ATP + Pyruvate <=> ADP + Phosphoenolpyruvate (R00200, EC 2.7.1.40). Catalysed by pyruvate kinase: PCC8801_2254, PCC8801_2582.

Reaction sequence 7
Step 1: L-Glutamate <=> L-Glutamyl-tRNA(Glu). tRNA(Glu) + L-Glutamate + ATP <=> L-Glutamyl-tRNA(Glu) + Diphosphate + AMP (R05578, EC 6.1.1.17). Catalysed by glutamyl-tRNA synthetase: PCC8801_2309.
Step 2: L-Glutamyl-tRNA(Glu) <=> (S)-4-Amino-5-oxopentanoate. L-Glutamyl-tRNA(Glu) + NADPH + H+ <=> (S)-4-Amino-5-oxopentanoate + tRNA(Glu) + NADP+ (R04109, EC 1.2.1.70). Catalysed by glutamyl-tRNA reductase: PCC8801_3645.
Step 3: (S)-4-Amino-5-oxopentanoate <=> 5-Aminolevulinate. 5-Aminolevulinate <=> (S)-4-Amino-5-oxopentanoate (R02272, EC 5.4.3.8). Catalysed by glutamate-1-semialdehyde 2,1-aminomutase: PCC8801_2361.
Step 4: 5-Aminolevulinate <=> Porphobilinogen. 2 5-Aminolevulinate <=> Porphobilinogen + 2 H2O (R00036, EC 4.2.1.24). Catalysed by porphobilinogen synthase: PCC8801_0777, PCC8801_1560.
Step 5: Porphobilinogen <=> Hydroxymethylbilane. 4 Porphobilinogen + H2O <=> Hydroxymethylbilane + 4 Ammonia (R00084, EC 2.5.1.61). Catalysed by hydroxymethylbilane synthase: PCC8801_2007.
Step 6: Hydroxymethylbilane <=> Uroporphyrinogen III. Hydroxymethylbilane <=> Uroporphyrinogen III + H2O (R03165, EC 4.2.1.75). Catalysed by uroporphyrinogen III methyltransferase / synthase: PCC8801_1028.
Step 7: Uroporphyrinogen III <=> Coproporphyrinogen III. Uroporphyrinogen III <=> Coproporphyrinogen III + 4 CO2 (R03197, EC 4.1.1.37). Catalysed by uroporphyrinogen decarboxylase: PCC8801_2998.
Step 8: Coproporphyrinogen III <=> Protoporphyrinogen IX. Coproporphyrinogen III + Oxygen <=> Protoporphyrinogen IX + 2 CO2 + 2 H2O (R03220, EC 1.3.3.3). Catalysed by coproporphyrinogen III oxidase: PCC8801_1148. Alternatively: Coproporphyrinogen III + 2 S-Adenosyl-L-methionine <=> Protoporphyrinogen IX + 2 CO2 + 2 L-Methionine + 2 5'-Deoxyadenosine (R06895, EC 1.3.98.3). Catalysed by oxygen-independent coproporphyrinogen III oxidase: PCC8801_0102.
Step 9: Protoporphyrinogen IX <=> Protoporphyrin. Protoporphyrinogen IX + 3 Acceptor <=> Protoporphyrin + 3 Reduced acceptor (R12605, EC 1.3.99.-). Catalysed by protoporphyrinogen IX oxidase: PCC8801_0107.
Step 10: Protoporphyrin <=> Heme. Protoporphyrin + Fe2+ <=> Heme + 2 H+ (R00310, EC 4.98.1.1). Catalysed by protoporphyrin/coproporphyrin ferrochelatase: PCC8801_0320, PCC8801_1734.

Reaction sequence 8 (genes listed for only part of it)
Step 1: Geranylgeranyl diphosphate <=> Prephytoene diphosphate. 2 Geranylgeranyl diphosphate <=> Diphosphate + Prephytoene diphosphate (R02065, EC 2.5.1.32). Catalysed by 15-cis-phytoene synthase: PCC8801_0309.
Step 2: Prephytoene diphosphate <=> 15-cis-Phytoene. Prephytoene diphosphate <=> Diphosphate + 15-cis-Phytoene (R04218, EC 2.5.1.32). Catalysed by 15-cis-phytoene synthase: PCC8801_0309.
Step 3: 15-cis-Phytoene <=> 15,9'-dicis-Phytofluene. 15-cis-Phytoene + Plastoquinone <=> 15,9'-dicis-Phytofluene + Plastoquinol (R09653, EC 1.3.5.5). Catalysed by 15-cis-phytoene desaturase: PCC8801_0308.
Step 4: 15,9'-dicis-Phytofluene <=> 9,15,9'-tricis-zeta-Carotene. 15,9'-dicis-Phytofluene + Plastoquinone <=> 9,15,9'-tricis-zeta-Carotene + Plastoquinol (R09654, EC 1.3.5.5). Catalysed by 15-cis-phytoene desaturase: PCC8801_0308.
Step 5: 9,15,9'-tricis-zeta-Carotene <=> 9,9'-dicis-zeta-Carotene (R09655, EC 5.2.1.12). Catalysed by zeta-carotene isomerase: PCC8801_0470.
Step 6: 9,9'-dicis-zeta-Carotene <=> 7,9,9'-tricis-Neurosporene. 9,9'-dicis-zeta-Carotene + Quinone <=> 7,9,9'-tricis-Neurosporene + Hydroquinone (R09656, EC 1.3.5.6). Catalysed by zeta-carotene desaturase: PCC8801_3430.
Step 7: 7,9,9'-tricis-Neurosporene <=> 7,9,7',9'-tetracis-Lycopene. 7,9,9'-tricis-Neurosporene + Quinone <=> 7,9,7',9'-tetracis-Lycopene + Hydroquinone (R09658, EC 1.3.5.6). Catalysed by zeta-carotene desaturase: PCC8801_3430.
Step 8: 7,9,7',9'-tetracis-Lycopene <=> Lycopene (R07512, EC 5.2.1.13). Catalysed by prolycopene isomerase: PCC8801_1308.
Step 9: From the product of step 2: 15-cis-Phytoene <=> all-trans-Phytofluene. Reaction R09692. No gene is listed for this step.
Step 10: all-trans-Phytofluene <=> all-trans-zeta-Carotene. all-trans-Phytofluene + Acceptor <=> all-trans-zeta-Carotene + Reduced acceptor (R04787, EC 1.3.5.5). Catalysed by 15-cis-phytoene desaturase: PCC8801_0308.
Step 11: all-trans-zeta-Carotene <=> all-trans-Neurosporene. all-trans-zeta-Carotene + Reduced acceptor + Oxygen <=> all-trans-Neurosporene + 2 H2O + Acceptor (R04798, EC 1.3.5.6). Catalysed by zeta-carotene desaturase: PCC8801_3430.
Step 12: all-trans-Neurosporene <=> Lycopene. all-trans-Neurosporene + Reduced acceptor + Oxygen <=> Lycopene + Acceptor + 2 H2O (R04800, EC 1.3.5.6). Catalysed by zeta-carotene desaturase: PCC8801_3430.

Reaction sequence 9 (genes listed for only part of it)
Step 1: Chorismate <=> Isochorismate (R01717, EC 5.4.4.2). Catalysed by menaquinone-specific isochorismate synthase: PCC8801_1520.
Step 2: Isochorismate <=> 2-Succinyl-5-enolpyruvyl-6-hydroxy-3-cyclohexene-1-carboxylate. Isochorismate + 2-Oxoglutarate <=> 2-Succinyl-5-enolpyruvyl-6-hydroxy-3-cyclohexene-1-carboxylate + CO2 (R08165, EC 2.2.1.9). Catalysed by 2-succinyl-5-enolpyruvyl-6-hydroxy-3-cyclohexene-1-carboxylate synthase: PCC8801_1000.
Step 3: 2-Succinyl-5-enolpyruvyl-6-hydroxy-3-cyclohexene-1-carboxylate <=> (1R,6R)-6-Hydroxy-2-succinylcyclohexa-2,4-diene-1-carboxylate. 2-Succinyl-5-enolpyruvyl-6-hydroxy-3-cyclohexene-1-carboxylate <=> (1R,6R)-6-Hydroxy-2-succinylcyclohexa-2,4-diene-1-carboxylate + Pyruvate (R08166, EC 4.2.99.20). Catalysed by 2-succinyl-6-hydroxy-2,4-cyclohexadiene-1-carboxylate synthase: PCC8801_3284.
Step 4: (1R,6R)-6-Hydroxy-2-succinylcyclohexa-2,4-diene-1-carboxylate <=> 2-Succinylbenzoate. 2-Succinylbenzoate + H2O <=> (1R,6R)-6-Hydroxy-2-succinylcyclohexa-2,4-diene-1-carboxylate (R04031, EC 4.2.1.113). Catalysed by o-succinylbenzoate synthase: PCC8801_1207.
Step 5: 2-Succinylbenzoate <=> 2-Succinylbenzoyl-CoA. ATP + 2-Succinylbenzoate + CoA <=> AMP + Diphosphate + 2-Succinylbenzoyl-CoA (R04030, EC 6.2.1.26). Catalysed by o-succinylbenzoate---CoA ligase: PCC8801_1206.
Step 6: 2-Succinylbenzoyl-CoA <=> 1,4-Dihydroxy-2-naphthoyl-CoA. 2-Succinylbenzoyl-CoA <=> 1,4-Dihydroxy-2-naphthoyl-CoA + H2O (R07263, EC 4.1.3.36). Catalysed by naphthoate synthase: PCC8801_0257.
Step 7: 1,4-Dihydroxy-2-naphthoyl-CoA <=> 1,4-Dihydroxy-2-naphthoate. 1,4-Dihydroxy-2-naphthoyl-CoA + H2O <=> 1,4-Dihydroxy-2-naphthoate + CoA (R07262, EC 3.1.2.28). Catalysed by 1,4-dihydroxy-2-naphthoyl-CoA hydrolase: PCC8801_1849.
Step 8: 1,4-Dihydroxy-2-naphthoate <=> 2-Carboxy-1,4-naphthoquinone. Reaction R12254. No gene is listed for this step.
Step 9: 2-Carboxy-1,4-naphthoquinone + Phytyl diphosphate <=> 2-Phytyl-1,4-naphthoquinone. Phytyl diphosphate + 2-Carboxy-1,4-naphthoquinone <=> 2-Phytyl-1,4-naphthoquinone + Diphosphate + CO2 (R12255, EC 2.5.1.130). Catalysed by 2-carboxy-1,4-naphthoquinone phytyltransferase: PCC8801_1521.
Step 10: 2-Phytyl-1,4-naphthoquinone <=> Demethylphylloquinol. 2-Phytyl-1,4-naphthoquinone + NADPH + H+ <=> Demethylphylloquinol + NADP+ (R11061, EC 1.6.5.12). Catalysed by demethylphylloquinone reductase: PCC8801_0031, PCC8801_0681.
Step 11: Demethylphylloquinol <=> Phylloquinol. Demethylphylloquinol + S-Adenosyl-L-methionine <=> Phylloquinol + S-Adenosyl-L-homocysteine (R04994, EC 2.1.1.329). Catalysed by demethylphylloquinol methyltransferase: PCC8801_2496.

Name of this pathway: Metabolic pathways - Rippkaea orientalis PCC 8801
KEGG pathway cyp01100
Class: Pathway map
